Cardiolipin Biosynthesis CL(18:4(6Z,9Z,12Z,15Z)/18:4(6Z,9Z,12Z,15Z)/14:0/20:5(5Z,8Z,11Z,14Z,17Z)) (SMP0298125)

Organism: Mus musculus
Category: Metabolite Pathway / Metabolic

Description
Cardiolipin (CL) is an important component of the inner mitochondrial membrane where it constitutes about 20% of the total lipid composition. It is essential for the optimal function of numerous enzymes that are involved in mitochondrial energy metabolism (Wikipedia). Cardiolipin biosynthesis occurs mainly in the mitochondria, but there also exists an alternative synthesis route for CDP-diacylglycerol that takes place in the endoplasmic reticulum. This second route may supplement this pathway. All membrane-localized enzymes are coloured dark green in the image. First, dihydroxyacetone phosphate (or glycerone phosphate) from glycolysis is used by the cytosolic enzyme glycerol-3-phosphate dehydrogenase [NAD(+)] to synthesize sn-glycerol 3-phosphate. Second, the mitochondrial outer membrane enzyme glycerol-3-phosphate acyltransferase esterifies an acyl-group to the sn-1 position of sn-glycerol 3-phosphate to form 1-acyl-sn-glycerol 3-phosphate (lysophosphatidic acid or LPA). Third, the enzyme 1-acyl-sn-glycerol-3-phosphate acyltransferase converts LPA into phosphatidic acid (PA or 1,2-diacyl-sn-glycerol 3-phosphate) by esterifying an acyl-group to the sn-2 position of the glycerol backbone. PA is then transferred to the inner mitochondrial membrane to continue cardiolipin synthesis. Fourth, magnesium-dependent phosphatidate cytidylyltransferase catalyzes the conversion of PA into CDP-diacylglycerol. Fifth, CDP-diacylglycerol--glycerol-3-phosphate 3-phosphatidyltransferase synthesizes phosphatidylglycerophosphate (PGP). Sixth, phosphatidylglycerophosphatase and protein-tyrosine phosphatase dephosphorylates PGP to form phosphatidylglycerol (PG). Last, cardiolipin synthase catalyzes the synthesis of cardiolipin by transferring a phosphatidyl group from a second CDP-diacylglycerol to PG. It requires a divalent metal cation cofactor.

Reactions among these elements
1. Dihydroxyacetone phosphate + NADH => Glycerol 3-phosphate + NAD; enzyme: Glycerol-3-phosphate dehydrogenase [NAD(+)], cytoplasmic (Gpd1)
2. Stearidonoyl-CoA + Glycerol 3-phosphate => Coenzyme A + LysoPA(18:4(6Z,9Z,12Z,15Z)/0:0); enzyme: Glycerol-3-phosphate acyltransferase (Gpam)
3. LysoPA(18:4(6Z,9Z,12Z,15Z)/0:0) + Stearidonoyl-CoA => Coenzyme A + PA(18:4(6Z,9Z,12Z,15Z)/18:4(6Z,9Z,12Z,15Z)); enzyme: 1-Acyl-sn-glycerol-3-phosphate acyltransferase epsilon

Proteins
Glycerol-3-phosphate dehydrogenase [NAD(+)], cytoplasmic (Gpd1, P13707); Glycerol-3-phosphate dehydrogenase [NAD(+)], cytoplasmic (Gpd1, Q5DTS5); 1-Acyl-sn-glycerol-3-phosphate acyltransferase epsilon (Agpat5, Q9D1E8); 1-acyl-sn-glycerol-3-phosphate acyltransferase epsilon (Agpat5, Q8CGN6); Phosphatidate cytidylyltransferase 2 (Cds2, Q99L43); Phosphatidate cytidylyltransferase 2 (Cds2, Q6NSU1); CDP-diacylglycerol--glycerol-3-phosphate 3-phosphatidyltransferase, mitochondrial (Pgs1, Q8BHF7); CDP-diacylglycerol--glycerol-3-phosphate 3-phosphatidyltransferase, mitochondrial (Pgs1, Q8R4R7); Phosphatidylglycerophosphatase and protein-tyrosine phosphatase 1 (Ptpmt1, Q66GT5); Phosphatidylglycerophosphatase and protein-tyrosine phosphatase 1 (Ptpmt1, Q9D622); Glycerol-3-phosphate acyltransferase; Cardiolipin synthase

Genes in the diagram
Gpam, Crls1

Metabolites
CDP-DG(14:0/20:5(5Z,8Z,11Z,14Z,17Z)); Coenzyme A; Cytidine monophosphate; Cytidine triphosphate; Dihydroxyacetone phosphate; Glycerol 3-phosphate; Hydrogen Ion; LysoPA(18:4(6Z,9Z,12Z,15Z)/0:0); NAD; NADH; PA(18:4(6Z,9Z,12Z,15Z)/18:4(6Z,9Z,12Z,15Z)); PG(16:0/16:0); Phosphate; Pyrophosphate; Stearidonoyl-CoA; Water

References
PMID 3027100, PMID 3755721, PMID 3015943, PMID 1721057, PMID 16682971, PMID 16141072